Path2Models BMID000000140224: Inositol phosphate metabolism
Organism: Polynucleobacter necessarius subsp. asymbioticus (strain DSM 18221 / CIP 109841 / QLW-P1DMWA-1)
6 reactions and 4 genes.
The model assigns no subsystems; reactions are grouped by the KEGG pathway of their KEGG reaction, so a group may be only a fragment of its pathway. Arrows are two-way because the pipeline did not curate directions.

reaction | equation | compartment | EC | gene rule | PMID
MNXR5115_i: D-glyceraldehyde-3-phosphate aldose-ketose-isomerase | glycerone phosphate <-> D-glyceraldehyde 3-phosphate | intracellular | 5.3.1.1 | tpiA [Pnuc_1053] | -
MNXR3546_i: 1D-myo-Inositol 3-phosphate phosphohydrolase | H2O + 1D-myo-inositol 3-phosphate(2-) <-> myo-inositol + phosphate | intracellular | 3.1.3.25 | PNUC_RS04440 [Pnuc_0854] | -
MNXR3547_i: 1D-myo-Inositol 4-phosphate phosphohydrolase | H2O + 1D-myo-inositol 4-phosphate(2-) <-> myo-inositol + phosphate | intracellular | 3.1.3.25 | PNUC_RS04440 [Pnuc_0854] | -
MNXR3542_i: 1D-myo-Inositol 1-phosphate phosphohydrolase | H2O + 1D-myo-inositol 1-phosphate(2-) <-> myo-inositol + phosphate | intracellular | 3.1.3.25 | PNUC_RS04440 [Pnuc_0854] | -
MNXR3607_i: 3-Oxopropanoate:NAD+ oxidoreductase (decarboxylating, CoA-acetylating) | CoA + 3-oxopropanoate + NAD(+) <-> NADH(2-) + CO(2) + acetyl-CoA(4-) | intracellular | 1.2.1.-, 1.2.1.18, 1.2.1.27 | PNUC_RS05405 [Pnuc_1035] or PNUC_RS08135 [Pnuc_1559] | -
MNXR5704_i: 3-Oxopropanoate:NADP+ oxidoreductase (decarboxylating, CoA-acetylating) | CO(2) + acetyl-CoA(4-) + NADPH <-> CoA + 3-oxopropanoate + NADP(+) | intracellular | 1.2.1.-, 1.2.1.18 | PNUC_RS05405 [Pnuc_1035] or PNUC_RS08135 [Pnuc_1559] | -

Genes: tpiA, PNUC_RS05405, PNUC_RS08135, PNUC_RS04440